E. coli iJR904 (bioasp/meneco-pp): Exchange/demand reaction
Organism: an organism or community that the file does not name
124 reactions.
The model file names no subsystems; reactions are grouped by the subsystem or pathway that their identifiers have in BiGG, VMH, KEGG or MetaCyc, so a group may be only a fragment of its pathway.

Boundary reactions, extraorganism, both ways: (S)-Propane-1,2-diol; 1,5-Diaminopentane; Meso-2,6-Diaminoheptanedioate; 2-Dehydro-3-deoxy-D-gluconate; 4-Aminobutanoate; Acetate; Acetoacetate; Acetaldehyde; N-Acetyl-D-glucosamine; N-Acetyl-D-mannosamine; N-Acetylneuraminate; Adenine; Adenosine; 2-Oxoglutarate; ala-D; ala-L; Allantoin; AMP C10H12N5O7P; arab-L; asn-L; asp-L; Choline C5H14NO; Citrate; CO2; L-Carnitine; Cytosine; Cyanate; cys-L; dad-2; Deoxycytidine; Deoxyguanosine; Deoxyinosine; Dimethyl sulfide; Dimethyl sulfoxide; Ethanol; Fe2+; Formate; D-Fructose; fuc1p-L; fuc-L; Fumarate; D-Glucose 6-phosphate; D-Galactose; galct-D; galctn-D; Galactitol; D-Galacturonate; D-Glucosamine; Gamma-butyrobetaine; D-Gluconate; D-Glucarate; D-Glucuronate; glu-L; Glycine; Glycine betaine; Glycerol 3-phosphate; Glycerol; Glycolate C2H3O3; Guanosine; Guanine; H2O; H+; Hexadecanoate (n-C16:0); his-L; Hypoxanthine; idon-L; ile-L; Indole; Inosine; Potassium; lac-D; lac-L; Lactose C12H22O11; leu-L; lys-L; mal-L; Maltose C12H22O11; Maltohexaose; Maltotriose C18H32O16; D-Mannose 6-phosphate; D-Mannose; Melibiose C12H22O11; met-D; met-L; Sodium; Nicotinate; Ammonium; NMN C11H14N2O8P; Nitrite; Nitrate; O2; phe-L; Phosphate; (R)-Pantothenate; Phenylpropanoate; pro-L; Putrescine; Pyruvate; rib-D; L-Rhamnose; sbt-D; ser-D; ser-L; Sulfate; Spermidine; Succinate; Sucrose C12H22O11; Taurine C2H7NO3S; Thiamin; thr-L; Thymidine C10H14N2O5; Trimethylamine; Trimethylamine N-oxide; Trehalose; trp-L; Thiosulfate; Tetradecanoate (n-C14:0); tyr-L; Urea CH4N2O; Uridine; val-L; Xanthine; Xanthosine; xyl-D.